AAA027D23Balanced (celawson87/reverseEcology): Anaerobic benzoate metabolism|Isoleucine degradation|Acetyl-CoA fermentation to Butyrate|Polyhydroxybutyrate metabolism|Fatty acid degradation regulons|Butanol Biosynthesis|Carbonate Biomineralization|n-Phenylalkanoic acid degradation|Valine degradation
Organism: an organism or community that the file does not name
9 reactions and 1 gene.

1. (S)-3-Hydroxyisobutyryl-CoA hydro-lyase, EC 4.2.1.17
   H2O + Methacrylyl-CoA <=> (S)-3-Hydroxyisobutyryl-CoA  (cytoplasm)
   Genes: kb|g.236157.CDS.393

2. (S)-3-Hydroxytetradecanoyl-CoA hydro-lyase, EC 4.2.1.17, 4.2.1.74
   (S)-3-Hydroxytetradecanoyl-CoA <=> H2O + (2E)-Tetradecenoyl-CoA  (cytoplasm)
   Genes: kb|g.236157.CDS.393

3. (S)-Hydroxydecanoyl-CoA hydro-lyase, EC 4.2.1.17, 4.2.1.74
   (S)-Hydroxydecanoyl-CoA <=> H2O + (2E)-Decenoyl-CoA  (cytoplasm)
   Genes: kb|g.236157.CDS.393

4. (S)-3-Hydroxydodecanoyl-CoA hydro-lyase, EC 4.2.1.17, 4.2.1.74
   (S)-3-Hydroxydodecanoyl-CoA <=> H2O + (2E)-Dodecenoyl-CoA  (cytoplasm)
   Genes: kb|g.236157.CDS.393

5. (S)-3-Hydroxybutanoyl-CoA hydro-lyase, EC 4.2.1.17
   (S)-3-Hydroxybutyryl-CoA <=> Crotonyl-CoA + H2O  (cytoplasm)
   Genes: kb|g.236157.CDS.393

6. (S)-Hydroxyhexanoyl-CoA hydro-lyase, EC 4.2.1.17, 4.2.1.74
   (S)-Hydroxyhexanoyl-CoA <=> H2O + (2E)-Hexenoyl-CoA  (cytoplasm)
   Genes: kb|g.236157.CDS.393

7. (2S,3S)-3-Hydroxy-2-methylbutanoyl-CoA hydro-liase, EC 4.2.1.17
   2-methyl-3-hydroxy-butyryl-CoA <=> H2O + Tiglyl-CoA  (cytoplasm)
   Genes: kb|g.236157.CDS.393

8. (S)-3-Hydroxyhexadecanoyl-CoA hydro-lyase, EC 4.2.1.17, 4.2.1.74
   (S)-3-Hydroxyhexadecanoyl-CoA <=> H2O + (2E)-Hexadecenoyl-CoA  (cytoplasm)
   Genes: kb|g.236157.CDS.393

9. (S)-Hydroxyoctanoyl-CoA hydro-lyase, EC 4.2.1.17, 4.2.1.74
   (S)-Hydroxyoctanoyl-CoA <=> H2O + (2E)-Octenoyl-CoA  (cytoplasm)
   Genes: kb|g.236157.CDS.393